One subsystem of EMBL GEMs Dermacoccus nishinomiyaensis M25, a genome-scale metabolic model of Dermacoccus nishinomiyaensis M25: 9 reactions and 7 genes.
The model file names no subsystems; reactions are grouped by the subsystem or pathway that their identifiers have in BiGG, VMH, KEGG or MetaCyc, so a group may be only a fragment of its pathway.

reaction | equation | compartment | EC | gene rule | PMID
Murein D,D-endopeptidase (murein5px4p) (periplasm) | H2O + Two disacharide linked murein units, pentapeptide crosslinked tetrapeptide (A2pm->D-ala) (middle of chain) => Two linked disacharide pentapeptide and tetrapeptide murein units (uncrosslinked, middle of chain) | periplasm | - | WP_038569529.1 | -
Murein D,D-endopeptidase (murein4px4px4p) (periplasm) | H2O + Three disacharide linked murein units (tetrapeptide crosslinked tetrapeptide (A2pm->D-ala) & tetrapeptide corsslinked tetrapeptide (A2pm->D-ala)) (middle of chain) => Three disacharide linked murein units (tetrapeptide crosslinked tetrapeptide (A2pm->D-ala), one uncrosslinked tetrapaptide) (middle of chain) | periplasm | - | WP_038569529.1 | -
Murein lytic transglycosylase (murein4px4p4p) (periplasm) | Three disacharide linked murein units (tetrapeptide crosslinked tetrapeptide (A2pm->D-ala), one uncrosslinked tetrapaptide) (middle of chain) => N-Acetyl-D-glucosamine(anhydrous)N-Acetylmuramyl-tetrapeptide + Two disacharide linked murein units, tetrapeptide corsslinked tetrapeptide (A2pm->D-ala) (middle of chain) | periplasm | - | WP_051805798.1 or WP_051806153.1 | -
N-Acetyl-D-glucosamine(anhydrous)N-Acetylmuramyl-tetrapeptide amidase (periplasm) | N-Acetyl-D-glucosamine(anhydrous)N-Acetylmuramyl-tetrapeptide + H2O => L-alanine-D-glutamate-meso-2,6-diaminoheptanedioate-D-alanine + N-Acetyl-D-glucosamine(anhydrous)N-Acetylmuramic acid | periplasm | - | WP_038566176.1 | -
Murein D,D-endopeptidase (murein4px4p) (periplasm) | H2O + Two disacharide linked murein units, tetrapeptide corsslinked tetrapeptide (A2pm->D-ala) (middle of chain) => Two linked disacharide tetrapeptide murein units (uncrosslinked, middle of chain) | periplasm | - | WP_038569529.1 | -
Murein lytic transglycosylase (murein4p4p) (periplasm) | Two linked disacharide tetrapeptide murein units (uncrosslinked, middle of chain) => 2 N-Acetyl-D-glucosamine(anhydrous)N-Acetylmuramyl-tetrapeptide | periplasm | - | WP_051805798.1 or WP_051806153.1 | -
Murein L,D-endopeptidase (murein5px3p) (periplasm) | H2O + Two disacharide linked murein units, pentapeptide corsslinked tripeptide (A2pm->A2pm) (middle of chain) => Two linked disacharide pentapeptide and tripeptide murein units (uncrosslinked, middle of chain) | periplasm | - | WP_038566833.1 or WP_051806009.1 or WP_081873512.1 | -
Murein lytic transglycosylase (murein4p3p) (periplasm) | Two linked disacharide tetrapeptide and tripeptide murein units (uncrosslinked, middle of chain) => N-Acetyl-D-glucosamine(anhydrous)N-Acetylmuramyl-tripeptide + N-Acetyl-D-glucosamine(anhydrous)N-Acetylmuramyl-tetrapeptide | periplasm | - | WP_051805798.1 or WP_051806153.1 | -
N-Acetyl-D-glucosamine(anhydrous)N-Acetylmuramyl-tripeptide amidase (periplasm) | N-Acetyl-D-glucosamine(anhydrous)N-Acetylmuramyl-tripeptide + H2O => L-alanine-D-glutamate-meso-2,6-diaminoheptanedioate + N-Acetyl-D-glucosamine(anhydrous)N-Acetylmuramic acid | periplasm | - | WP_038566176.1 | -

Subsystem: Murein Recycling